Gut microbiome atlas model msp_0043: Amino sugar and nucleotide sugar metabolism
Organism: Bacteroides coprocola (metagenomic species pangenome msp_0043)
17 reactions.
The model file names no subsystems; reactions are grouped by the subsystem or pathway that their identifiers have in BiGG, VMH, KEGG or MetaCyc, so a group may be only a fragment of its pathway.

1. Hexosaminidase, EC 3.2.1.52
   H2O + Chitobiose => 2 N-Acetyl-D-glucosamine  (cytosol)

2. N-Acyl-D-glucosamine 2-epimerase, EC 5.1.3.8
   N-Acetyl-D-glucosamine <=> N-Acetyl-D-mannosamine  (cytosol)

3. ATP:N-acyl-D-mannosamine 6-phosphotransferase, EC 2.7.1.60
   ATP + N-Acetyl-D-mannosamine => ADP + N-Acetylmannosamine 6-phosphate  (cytosol)

4. CTP:N-acylneuraminate cytidylyltransferase, EC 2.7.7.43
   CTP + Neu5Ac => PPi + CMP-N-acetylneuraminate  (cytosol)

5. N-Acetyl-D-glucosamine-6-phosphate amidohydrolase, EC 3.5.1.25
   H2O + N-Acetyl-D-glucosamine 6-phosphate => Acetate + D-Glucosamine phosphate  (cytosol)

6. D-Glucosamine-6-phosphate ketol-isomerase(deaminating), EC 3.5.99.6
   H2O + D-Glucosamine phosphate <=> NH3 + D-fructose-6-phosphate  (cytosol)

7. D-Glucosamine 1-phosphate 1,6-phosphomutase, EC 5.4.2.10, 5.4.2.2
   D-Glucosamine1-phosphate <=> D-Glucosamine phosphate  (cytosol)

8. CTP:N-acylneuraminate cytidylyltransferase, EC 2.7.7.43
   CTP + NeuNGc => PPi + CMP-NeuNGc  (cytosol)

9. Acetyl-CoA:D-glucosamine-1-phosphate N-acetyltransferase, EC 2.3.1.157, 2.3.1.4
   Acetyl-CoA + D-Glucosamine1-phosphate => CoA + H+ + N-Acetyl-D-glucosamine1-phosphate  (cytosol)

10. UTP:N-acetyl-alpha-D-glucosamine-1-phosphate uridylyltransferase, EC 2.7.7.23
   UTP + N-Acetyl-D-glucosamine1-phosphate <=> PPi + UDP-N-acetylglucosamine  (cytosol)

11. UDP-N-acetyl-D-glucosamine 2-epimerase, EC 5.1.3.14
   UDP-N-acetylglucosamine <=> UDP-N-acetyl-D-mannosamine  (cytosol)

12. rxn01953, EC 3.1.4.-, 5.1.3.14
   H2O + UDP-N-acetyl-D-mannosamine => UDP + N-Acetyl-D-mannosamine  (cytosol)

13. Phosphoenolpyruvate:UDP-N-acetyl-D-glucosamine, EC 2.5.1.7
   UDP-N-acetylglucosamine + Phosphoenolpyruvate <=> Phosphate + H+ + UDP-N-acetylglucosamine enolpyruvate  (cytosol)

14. UDP-N-acetylmuramate:NADP+ oxidoreductase, EC 1.1.1.158
   NADH + H+ + UDP-N-acetylglucosamine enolpyruvate => NAD + UDP-MurNAc  (cytosol)

15. UDP-N-acetylmuramate:NADP+ oxidoreductase, EC 1.1.1.158
   NADPH + H+ + UDP-N-acetylglucosamine enolpyruvate => NADP + UDP-MurNAc  (cytosol)

16. rxn04703, EC 1.1.1.-
   H2O + 2 NAD + UDP-N-acetyl-D-galactosamine => 2 NADH + 3 H+ + UDP-N-acetyl-D-galactosaminuronic acid  (cytosol)

17. rxn07476, EC 2.7.8.-
   Undecaprenylphosphate + UDP-L-Ara4FN <=> UDP + Undecaprenyl phosphate alpha-L-Ara4FN  (cytosol)